Reactions with no subsystem in Thermanaerovibrio acidaminovorans DSM 6589 (part 2 of 2)
Subsystem of KBase model GCF_000024905.1, a genome-scale metabolic model of Thermanaerovibrio acidaminovorans DSM 6589. It holds 204 reactions and 157 genes.

98. 15-methyl-3-oxo-hexa-decanoyl-ACP:NADP+ oxidoreductase (rxn05405_c0), EC 1.1.1.0
   NADPH + H+ + 15-methyl-3-oxo-hexa-decanoyl-ACP <-> NADP + 15-methyl-3-hydroxy-hexa-decanoyl-ACP  (cytosol)
   Genes: Taci_1097

99. 15-methyl-3-hydroxy-hexa-decanoyl-ACP hydro-lyase (rxn05406_c0), EC 4.2.1.0
   15-methyl-3-hydroxy-hexa-decanoyl-ACP -> H2O + 15-methyl-trans-hexa-dec-2-enoyl-ACP  (cytosol)

100. 15-methyl-trans-hexa-dec-2-enoyl-ACP:NAD+ oxidoreductase (A-specific) (rxn05444_c0), EC 1.3.1.0
   NADH + H+ + 15-methyl-trans-hexa-dec-2-enoyl-ACP -> NAD + 15-methyl-hexa-decanoyl-ACP  (cytosol)

101. 4-methyl-3-oxo-pentanoyl-ACP:NADP+ oxidoreductase (rxn05410_c0), EC 1.1.1.0
   NADPH + H+ + 4-methyl-3-oxo-pentanoyl-ACP <-> NADP + 4-methyl-3-hydroxy-pentanoyl-ACP  (cytosol)
   Genes: Taci_1097

102. 4-methyl-3-oxo-hexanoyl-ACP:NADP+ oxidoreductase (rxn05360_c0), EC 1.1.1.0
   NADPH + H+ + 4-methyl-3-oxo-hexanoyl-ACP <-> NADP + 4-methyl-3-hydroxy-hexanoyl-ACP  (cytosol)
   Genes: Taci_1097

103. 4-methyl-3-hydroxy-hexanoyl-ACP hydro-lyase (rxn05361_c0), EC 4.2.1.0
   4-methyl-3-hydroxy-hexanoyl-ACP -> H2O + 4-methyl-trans-hex-2-enoyl-ACP  (cytosol)

104. 4-methyl-trans-hex-2-enoyl-ACP:NADP+ oxidoreductase (A-specific) (rxn05362_c0), EC 1.3.1.0
   NADPH + H+ + 4-methyl-trans-hex-2-enoyl-ACP -> NADP + 4-methyl-hexanoyl-ACP  (cytosol)

105. 4-methyl-hexanoyl-ACP:malonyl-[acyl-carrier-protein] C-acyltransferase (decarboxylating) (rxn05363_c0), EC 2.3.1.0
   Malonyl-acyl-carrierprotein- + 4-methyl-hexanoyl-ACP -> CO2 + ACP + 6-methyl-3-oxo-octanoyl-ACP  (cytosol)
   Genes: Taci_1095 and Taci_1100

106. 6-methyl-3-oxo-octanoyl-ACP:NADP+ oxidoreductase (rxn05364_c0), EC 1.1.1.0
   NADPH + H+ + 6-methyl-3-oxo-octanoyl-ACP <-> NADP + 6-methyl-3-hydroxy-octanoyl-ACP  (cytosol)
   Genes: Taci_1097

107. 6-methyl-3-hydroxy-octanoyl-ACP hydro-lyase (rxn05365_c0), EC 4.2.1.0
   6-methyl-3-hydroxy-octanoyl-ACP -> H2O + 6-methyl-trans-oct-2-enoyl-ACP  (cytosol)

108. 6-methyl-trans-oct-2-enoyl-ACP:NAD+ oxidoreductase (A-specific) (rxn05434_c0), EC 1.3.1.0
   NADH + H+ + 6-methyl-trans-oct-2-enoyl-ACP -> NAD + 6-methyl-octanoyl-ACP  (cytosol)

109. 6-methyl-octanoyl-ACP:malonyl-[acyl-carrier-protein] C-acyltransferase (decarboxylating) (rxn05367_c0), EC 2.3.1.0
   Malonyl-acyl-carrierprotein- + 6-methyl-octanoyl-ACP -> CO2 + ACP + 8-methyl-3-oxo-decanoyl-ACP  (cytosol)
   Genes: Taci_1095 and Taci_1100

110. 8-methyl-3-oxo-decanoyl-ACP:NADP+ oxidoreductase (rxn05368_c0), EC 1.1.1.0
   NADPH + H+ + 8-methyl-3-oxo-decanoyl-ACP <-> NADP + 8-methyl-3-hydroxy-decanoyl-ACP  (cytosol)
   Genes: Taci_1097

111. 8-methyl-3-hydroxy-decanoyl-ACP hydro-lyase (rxn05369_c0), EC 4.2.1.0
   8-methyl-3-hydroxy-decanoyl-ACP -> H2O + 8-methyl-trans-dec-2-enoyl-ACP  (cytosol)

112. 8-methyl-trans-dec-2-enoyl-ACP:NADP+ oxidoreductase (A-specific) (rxn05370_c0), EC 1.3.1.0
   NADPH + H+ + 8-methyl-trans-dec-2-enoyl-ACP -> NADP + 8-methyl-decanoyl-ACP  (cytosol)

113. 8-methyl-decanoyl-ACP:malonyl-[acyl-carrier-protein] C-acyltransferase (decarboxylating) (rxn05371_c0), EC 2.3.1.0
   Malonyl-acyl-carrierprotein- + 8-methyl-decanoyl-ACP -> CO2 + ACP + 10-methyl-3-oxo-dodecanoyl-ACP  (cytosol)
   Genes: Taci_1095 and Taci_1100

114. 10-methyl-3-oxo-dodecanoyl-ACP:NADP+ oxidoreductase (rxn05372_c0), EC 1.1.1.0
   NADPH + H+ + 10-methyl-3-oxo-dodecanoyl-ACP <-> NADP + 10-methyl-3-hydroxy-dodecanoyl-ACP  (cytosol)
   Genes: Taci_1097

115. 10-methyl-3-hydroxy-dodecanoyl-ACP hydro-lyase (rxn05373_c0), EC 4.2.1.0
   10-methyl-3-hydroxy-dodecanoyl-ACP -> H2O + 10-methyl-trans-dodec-2-enoyl-ACP  (cytosol)

116. 10-methyl-trans-dodec-2-enoyl-ACP:NAD+ oxidoreductase (A-specific) (rxn05436_c0), EC 1.3.1.0
   NADH + H+ + 10-methyl-trans-dodec-2-enoyl-ACP -> NAD + 10-methyl-dodecanoyl-ACP  (cytosol)

117. 10-methyl-dodecanoyl-ACP:malonyl-[acyl-carrier-protein] C-acyltransferase (decarboxylating) (rxn05375_c0), EC 2.3.1.0
   Malonyl-acyl-carrierprotein- + 10-methyl-dodecanoyl-ACP -> CO2 + ACP + 12-methyl-3-oxo-tetra-decanoyl-ACP  (cytosol)
   Genes: Taci_1095 and Taci_1100

118. 12-methyl-3-oxo-tetra-decanoyl-ACP:NADP+ oxidoreductase (rxn05376_c0), EC 1.1.1.0
   NADPH + H+ + 12-methyl-3-oxo-tetra-decanoyl-ACP <-> NADP + 12-methyl-3-hydroxy-tetra-decanoyl-ACP  (cytosol)
   Genes: Taci_1097

119. 12-methyl-3-hydroxy-tetra-decanoyl-ACP hydro-lyase (rxn05377_c0), EC 4.2.1.0
   12-methyl-3-hydroxy-tetra-decanoyl-ACP -> H2O + 12-methyl-trans-tetra-dec-2-enoyl-ACP  (cytosol)

120. 12-methyl-trans-tetra-dec-2-enoyl-ACP:NAD+ oxidoreductase (A-specific) (rxn05437_c0), EC 1.3.1.0
   NADH + H+ + 12-methyl-trans-tetra-dec-2-enoyl-ACP -> NAD + 12-methyl-tetra-decanoyl-ACP  (cytosol)

121. 12-methyl-tetra-decanoyl-ACP:malonyl-[acyl-carrier-protein] C-acyltransferase (decarboxylating) (rxn05379_c0), EC 2.3.1.0
   Malonyl-acyl-carrierprotein- + 12-methyl-tetra-decanoyl-ACP -> CO2 + ACP + 14-methyl-3-oxo-hexa-decanoyl-ACP  (cytosol)
   Genes: Taci_1095 and Taci_1100

122. 14-methyl-3-oxo-hexa-decanoyl-ACP:NADP+ oxidoreductase (rxn05380_c0), EC 1.1.1.0
   NADPH + H+ + 14-methyl-3-oxo-hexa-decanoyl-ACP <-> NADP + 14-methyl-3-hydroxy-hexa-decanoyl-ACP  (cytosol)
   Genes: Taci_1097

123. 14-methyl-3-hydroxy-hexa-decanoyl-ACP hydro-lyase (rxn05381_c0), EC 4.2.1.0
   14-methyl-3-hydroxy-hexa-decanoyl-ACP -> H2O + 14-methyl-trans-hexa-dec-2-enoyl-ACP  (cytosol)

124. 14-methyl-trans-hexa-dec-2-enoyl-ACP:NAD+ oxidoreductase (A-specific) (rxn05438_c0), EC 1.3.1.0
   NADH + H+ + 14-methyl-trans-hexa-dec-2-enoyl-ACP -> NAD + 14-methyl-hexa-decanoyl-ACP  (cytosol)

125. anteisoheptadecanoyl-lipoteichoic acid synthesis (n=24), linked, N-acetylglucosamine substituted (rxn10311_c0), EC 2.7.8.-
   24 UDP-N-acetylglucosamine + Anteisoheptadecanoyllipoteichoic acid (n=24), linked, unsubstituted <-> 24 UDP + Anteisoheptadecanoyllipoteichoic acid (n=24), linked, N-acetyl-D-glucosamine  (cytosol)
   Genes: Taci_0941

126. citrate hydroxymutase (rxn00973_c0), EC 4.2.1.3
   Citrate <-> Isocitrate  (cytosol)
   Genes: Taci_0020
   KEGG R01324

127. DNA replication (rxn13783_c0)
   -> DNA replication  (cytosol)
   Genes: Taci_1224 and Taci_1346 and Taci_0272 and Taci_0001 and Taci_0130 and Taci_0788 and Taci_0777 and Taci_0651 and Taci_0002 and Taci_0790 and Taci_0830 and Taci_0831 and Taci_0748 and Taci_1199 and Taci_1117 and Taci_0776 and Taci_1018

128. aminopeptidase (rxn12637_c0), EC 3.4.13.18
   H2O + gly-asp-L <-> Glycine + L-Aspartate  (cytosol)
   Genes: Taci_1162 or Taci_0500 or (Taci_0197 and Taci_1126) or Taci_0201

129. Gly-Phe aminopeptidase (rxn12846_c0), EC 3.4.11.2
   H2O + Gly-Phe <-> Glycine + L-Phenylalanine  (cytosol)
   Genes: Taci_1162 or Taci_0500 or (Taci_0197 and Taci_1126) or Taci_0201

130. aminopeptidase (rxn12641_c0), EC 3.4.13.18
   H2O + L-alanylglycine <-> Glycine + L-Alanine  (cytosol)
   Genes: Taci_1162 or Taci_0500 or (Taci_0197 and Taci_1126) or Taci_0201

131. Gly-Try aminopeptidase (rxn12847_c0), EC 3.4.11.2
   H2O + Gly-Tyr <-> Glycine + L-Tyrosine  (cytosol)
   Genes: Taci_1162 or Taci_0500 or (Taci_0197 and Taci_1126) or Taci_0201

132. aminopeptidase (rxn12646_c0), EC 3.4.13.18
   H2O + Gly-Gln <-> Glycine + L-Glutamine  (cytosol)
   Genes: Taci_1162 or Taci_0500 or (Taci_0197 and Taci_1126) or Taci_0201

133. Gly-Cys aminopeptidase (rxn12844_c0), EC 3.4.11.2
   H2O + Gly-Cys <-> Glycine + L-Cysteine  (cytosol)
   Genes: Taci_1162 or Taci_0500 or (Taci_0197 and Taci_1126) or Taci_0201

134. methionyl aminopeptidase (rxn12634_c0)
   H2O + gly-glu-L <-> L-Glutamate + Glycine  (cytosol)
   Genes: Taci_1162 or Taci_0500 or (Taci_0197 and Taci_1126) or Taci_0201

135. 10-Formyltetrahydrofolate:L-glutamate ligase (ADP-forming) (rxn01210_c0), EC 6.3.2.12, 6.3.2.17
   ATP + L-Glutamate + 10-Formyltetrahydrofolate -> ADP + Phosphate + H+ + 10-Formyl-THF-L-glutamate  (cytosol)
   Genes: Taci_0949
   KEGG R01654

136. methionyl aminopeptidase (rxn12640_c0)
   H2O + ala-L-glu-L <-> L-Glutamate + L-Alanine  (cytosol)
   Genes: Taci_1162 or Taci_0500 or (Taci_0197 and Taci_1126) or Taci_0201

137. 4-Hydroxy-L-glutamate:2-oxoglutarate aminotransferase (rxn02339_c0), EC 2.6.1.23
   2-Oxoglutarate + 4-Hydroxy-L-glutamate <-> L-Glutamate + 4-Hydroxy-2-oxoglutarate  (cytosol)
   Genes: Taci_0746 and Taci_1672
   KEGG R03266

138. gamma-glutamyltranspeptidase family protein (rxn02792_c0), EC 2.3.2.2
   L-Glutamate + H+ + L-3-Cyanoalanine -> H2O + CO2 + gamma-Glutamyl-3-aminopropiononitrile  (cytosol)
   Genes: Taci_0138

139. methionyl aminopeptidase (rxn12644_c0)
   H2O + ala-L-Thr-L <-> L-Alanine + L-Threonine  (cytosol)
   Genes: Taci_1162 or Taci_0500 or (Taci_0197 and Taci_1126) or Taci_0201

140. aminopeptidase (rxn12639_c0), EC 3.4.13.18
   H2O + Ala-Gln <-> L-Alanine + L-Glutamine  (cytosol)
   Genes: Taci_1162 or Taci_0500 or (Taci_0197 and Taci_1126) or Taci_0201

141. aminopeptidase (rxn12633_c0), EC 3.4.13.18
   H2O + ala-L-asp-L <-> L-Alanine + L-Aspartate  (cytosol)
   Genes: Taci_1162 or Taci_0500 or (Taci_0197 and Taci_1126) or Taci_0201

142. aminopeptidase (rxn12642_c0), EC 3.4.13.18
   H2O + Ala-His <-> L-Alanine + L-Histidine  (cytosol)
   Genes: Taci_1162 or Taci_0500 or (Taci_0197 and Taci_1126) or Taci_0201

143. methionyl aminopeptidase (rxn12636_c0)
   H2O + H+ + met-L-ala-L <-> L-Alanine + L-Methionine  (cytosol)
   Genes: Taci_1162 or Taci_0500 or (Taci_0197 and Taci_1126) or Taci_0201

144. aminopeptidase (rxn12635_c0), EC 3.4.13.18
   H2O + Gly-Met <-> Glycine + L-Methionine  (cytosol)
   Genes: Taci_1162 or Taci_0500 or (Taci_0197 and Taci_1126) or Taci_0201

145. Gly-Leu aminopeptidase (rxn12845_c0), EC 3.4.11.2
   H2O + Gly-Leu <-> Glycine + L-Leucine  (cytosol)
   Genes: Taci_1162 or Taci_0500 or (Taci_0197 and Taci_1126) or Taci_0201

146. methionyl aminopeptidase (rxn12645_c0)
   H2O + gly-asn-L <-> Glycine + L-Asparagine  (cytosol)
   Genes: Taci_1162 or Taci_0500 or (Taci_0197 and Taci_1126) or Taci_0201

147. para-aminobenzoate synthetase component II (rxn11258_c0)
   L-Glutamine + Chorismate -> Pyruvate + L-Glutamate + H+ + ABEE  (cytosol)

148. pyruvate ferredoxin oxidoreductase (rxn05938_c0), EC 1.2.7.1
   CO2 + Acetyl-CoA + H+ + Reducedferredoxin <-> CoA + Pyruvate + Oxidizedferredoxin  (cytosol)
   Genes: Taci_1436

149. 2-Acetolactate pyruvate-lyase (carboxylating) (rxn02185_c0), EC 2.2.1.6
   TPP + ALCTT <-> Pyruvate + 2-Hydroxyethyl-ThPP  (cytosol)
   Genes: Taci_1607 and Taci_1613
   KEGG R03050

150. (S)-2-Aceto-2-hydroxybutanoate pyruvate-lyase (carboxylating) (rxn03194_c0), EC 2.2.1.6
   2-Oxobutyrate + 2-Hydroxyethyl-ThPP <-> TPP + 2-Aceto-2-hydroxybutanoate  (cytosol)
   Genes: Taci_1607 and Taci_1613
   KEGG R04673

151. 4-methyl-pentanoyl-ACP:malonyl-[acyl-carrier-protein] C-acyltransferase (decarboxylating) (rxn05413_c0), EC 2.3.1.0
   Malonyl-acyl-carrierprotein- + 4-methyl-pentanoyl-ACP -> CO2 + ACP + 6-methyl-3-oxo-heptanoyl-ACP  (cytosol)
   Genes: Taci_1095 and Taci_1100

152. 6-methyl-3-oxo-heptanoyl-ACP:NADP+ oxidoreductase (rxn05414_c0), EC 1.1.1.0
   NADPH + H+ + 6-methyl-3-oxo-heptanoyl-ACP <-> NADP + 6-methyl-3-hydroxy-heptanoyl-ACP  (cytosol)
   Genes: Taci_1097

153. NAD kinase (dTTP) (rxn10060_c0), EC 2.7.1.23
   NAD + TTP <-> NADP + H+ + dTDP  (cytosol)
   Genes: Taci_0900

154. palmitoyl-lipoteichoic acid synthesis (n=24), linked, N-acetylglucosamine substituted (rxn10307_c0), EC 2.7.8.-
   24 UDP-N-acetylglucosamine + Palmitoyllipoteichoic acid (n=24), linked, unsubstituted <-> 24 UDP + Palmitoyllipoteichoic acid (n=24), linked, N-acetyl-D-glucosamine  (cytosol)
   Genes: Taci_0941

155. methionyl aminopeptidase (rxn12638_c0)
   H2O + gly-pro-L -> Glycine + L-Proline  (cytosol)
   Genes: Taci_1162 or Taci_0500 or (Taci_0197 and Taci_1126) or Taci_0201

156. FACOAL150(anteiso) (rxn05248_c0), EC 6.2.1.3
   ATP + CoA + fa4 -> PPi + AMP + fa4coa  (cytosol)
   Genes: Taci_1674 and Taci_0204

157. 6-methyl-heptanoyl-ACP:malonyl-[acyl-carrier-protein] C-acyltransferase (decarboxylating) (rxn05417_c0), EC 2.3.1.0
   Malonyl-acyl-carrierprotein- + 6-methyl-heptanoyl-ACP -> CO2 + ACP + 8-methyl-3-oxo-nonanoyl-ACP  (cytosol)
   Genes: Taci_1095 and Taci_1100

158. 8-methyl-3-oxo-nonanoyl-ACP:NADP+ oxidoreductase (rxn05418_c0), EC 1.1.1.0
   NADPH + H+ + 8-methyl-3-oxo-nonanoyl-ACP <-> NADP + 8-methyl-3-hydroxy-nonanoyl-ACP  (cytosol)
   Genes: Taci_1097

159. anteisopentadecanoyl-lipoteichoic acid synthesis (n=24), linked, N-acetylglucosamine substituted (rxn10314_c0), EC 2.7.8.-
   24 UDP-N-acetylglucosamine + Anteisopentadecanoyllipoteichoic acid (n=24), linked, unsubstituted <-> 24 UDP + Anteisopentadecanoyllipoteichoic acid (n=24), linked, N-acetyl-D-glucosamine  (cytosol)
   Genes: Taci_0941

160. NCAIR synthetase and NCAIR mutase (rxn05229_c0)
   ATP + H2CO3 + AIR -> ADP + Phosphate + H+ + 5'-Phosphoribosyl-4-carboxy-5-aminoimidazole  (cytosol)
   Genes: Taci_0755

161. 4-amino-5-hydroxymethyl-2-methylpyrimidine synthetase (rxn09997_c0)
   H2O + AIR <-> 0.5 O2 + Phosphate + H+ + Glycolaldehyde + Toxopyrimidine  (cytosol)
   Genes: Taci_1359

162. Acetyl-CoA:carbon-dioxide ligase (ADP-forming) (rxn06673_c0), EC 6.4.1.2
   Acetyl-CoA + Carboxybiotin-carboxyl-carrier protein -> Malonyl-CoA + Holo-[carboxylase]  (cytosol)
   Genes: Taci_0291
   KEGG R04386

163. guanylate kinase (GMP:dATP) (rxn09562_c0)
   H+ + dATP + GMP <-> GDP + dADP  (cytosol)
   Genes: Taci_0785

164. RNA transcription (rxn13784_c0)
   -> RNA transcription  (cytosol)
   Genes: Taci_1192 and Taci_0996 and Taci_1223 and Taci_1094 and Taci_1155 and Taci_1191 and Taci_1414 and Taci_0703

165. aminopeptidase (rxn12643_c0), EC 3.4.13.18
   H2O + Ala-Leu -> L-Alanine + L-Leucine  (cytosol)
   Genes: Taci_1162 or Taci_0500 or (Taci_0197 and Taci_1126) or Taci_0201

166. FACOAL170(anteiso) (rxn05251_c0), EC 6.2.1.3
   ATP + CoA + fa12 -> PPi + AMP + fa12coa  (cytosol)
   Genes: Taci_1674 and Taci_0204

167. Protein biosynthesis (rxn13782_c0)
   -> Protein biosynthesis  (cytosol)
   Genes: Taci_0648 and Taci_1189 and Taci_0725 and Taci_1115 and Taci_1527 and Taci_1413 and Taci_1167 and Taci_1196 and Taci_0582 and Taci_1006 and Taci_0775 and Taci_0905 and Taci_1118 and Taci_1154 and Taci_0698 and Taci_1417 and Taci_0654 and Taci_1174 and Taci_1033 and Taci_1677 and Taci_1012 and Taci_1114 and Taci_1183 and Taci_1116 and Taci_1172 and Taci_0818 and Taci_0723 and Taci_1156 and Taci_0846 and Taci_0652 and Taci_0718 and Taci_1168 and Taci_1182 and Taci_1528 and Taci_1173 and Taci_0650 and Taci_1180 and Taci_0898 and Taci_1510 and Taci_0630 and Taci_0950 and Taci_1188 and Taci_1159 and Taci_1564 and Taci_0742 and Taci_1178 and Taci_1062 and Taci_1184 and Taci_0730 and Taci_1103 and Taci_0729 and Taci_1176 and Taci_1169 and Taci_1514 and Taci_1508 and Taci_1177 and Taci_0985 and Taci_1175 and Taci_0702 and Taci_1185 and Taci_1509 and Taci_0700 and Taci_1061 and Taci_0581 and Taci_1179 and Taci_1171 and Taci_0726 and Taci_1157 and Taci_1181 and Taci_1025 and Taci_1166 and Taci_1165 and Taci_1170 and Taci_0896 and Taci_1158 and Taci_1080

168. 12-methyl-tridecanoyl-ACP:malonyl-[acyl-carrier-protein] C-acyltransferase (decarboxylating) (rxn05429_c0), EC 2.3.1.0
   Malonyl-acyl-carrierprotein- + 12-methyl-tridecanoyl-ACP -> CO2 + ACP + 14-methyl-3-oxo-pentadecanoyl-ACP  (cytosol)
   Genes: Taci_1095 and Taci_1100

169. 14-methyl-3-oxo-pentadecanoyl-ACP:NADP+ oxidoreductase (rxn05430_c0), EC 1.1.1.0
   NADPH + H+ + 14-methyl-3-oxo-pentadecanoyl-ACP <-> NADP + 14-methyl-3-hydroxy-pentadecanoyl-ACP  (cytosol)
   Genes: Taci_1097

170. citrate oxaloacetate-lyase (forming acetate from the pro-S carboxymethyl group of citrate) (rxn00265_c0), EC 4.1.3.6
   Citrate <-> Acetate + Oxaloacetate  (cytosol)
   Genes: (Taci_1370 and Taci_0023 and Taci_0340) or (Taci_0341 and Taci_0024 and Taci_1371) or (Taci_1369 and Taci_0339 and Taci_0022)
   KEGG R00362

171. 2-Acetolactate methylmutase (rxn02187_c0), EC 5.4.99.3
   ALCTT <-> 2-Oxo-3-hydroxyisovalerate  (cytosol)
   Genes: Taci_1608
   KEGG R03052

172. 3-Oxooctodecanoyl-ACP:malonyl-[acyl-carrier-protein] C-acyltransferase (decarboxylating) (rxn05460_c0), EC 2.3.1.0
   hexadecanoyl-acp + Malonyl-acyl-carrierprotein- -> CO2 + ACP + 3-Oxooctodecanoyl-ACP  (cytosol)
   Genes: Taci_1095 and Taci_1100

173. 3-Hydroxyoctodecanoyl-ACP:NADP+ oxidoreductase (rxn05461_c0), EC 1.1.1.0
   NADPH + H+ + 3-Oxooctodecanoyl-ACP <-> NADP + 3-Hydroxyoctodecanoyl-ACP  (cytosol)
   Genes: Taci_1097

174. isopentadecanoyl-lipoteichoic acid synthesis (n=24), linked, N-acetylglucosamine substituted (rxn10313_c0), EC 2.7.8.-
   24 UDP-N-acetylglucosamine + Isopentadecanoyllipoteichoic acid (n=24), linked, unsubstituted <-> 24 UDP + Isopentadecanoyllipoteichoic acid (n=24), linked, N-acetyl-D-glucosamine  (cytosol)
   Genes: Taci_0941

175. rxn04132 (rxn04132_c0)
   H2O + 5-Hydroxyisourate -> CO2 + H+ + (R)-Allantoin  (cytosol)
   KEGG R06063

176. D-mannose-6-phosphate aldose-ketose-isomerase (rxn00559_c0), EC 5.3.1.8
   D-mannose-6-phosphate <-> D-fructose-6-phosphate  (cytosol)
   Genes: Taci_1646 and Taci_1681
   KEGG R00772

177. D-glucose-6-phosphate aldose-ketose-isomerase (rxn00558_c0), EC 5.3.1.9
   D-glucose-6-phosphate <-> D-fructose-6-phosphate  (cytosol)
   Genes: Taci_0794
   KEGG R00771

178. isoheptadecanoyl-lipoteichoic acid synthesis (n=24), linked, N-acetylglucosamine substituted (rxn10310_c0), EC 2.7.8.-
   24 UDP-N-acetylglucosamine + Isoheptadecanoyllipoteichoic acid (n=24), linked, unsubstituted <-> 24 UDP + Isoheptadecanoyllipoteichoic acid (n=24), linked, N-acetyl-D-glucosamine  (cytosol)
   Genes: Taci_0941

179. FACOAL140(ISO) (rxn05247_c0), EC 6.2.1.3
   ATP + CoA + fa1 -> PPi + AMP + fa1coa  (cytosol)
   Genes: Taci_1674 and Taci_0204

180. Glycerone phosphate phosphohydrolase (alkaline optimum) (rxn00743_c0), EC 3.1.3.1, 3.1.3.2
   H2O + Glycerone-phosphate -> Phosphate + Glycerone  (cytosol)
   Genes: Taci_0198
   KEGG R01010

181. glycerol-3-phosphate: acyl-coa acyltransferase (16:0) (rxn10202_c0), EC 2.3.1.15
   H+ + Glycerol-3-phosphate + Palmitoyl-CoA -> CoA + 1-hexadecanoyl-sn-glycerol 3-phosphate  (cytosol)
   Genes: Taci_1406 and Taci_1101

182. palmitoyl-1-acylglycerol-3-phosphate O-acyltransferase (rxn10211_c0), EC 2.3.1.51
   Palmitoyl-CoA + 1-hexadecanoyl-sn-glycerol 3-phosphate -> CoA + 1,2-dihexadecanoyl-sn-glycerol 3-phosphate  (cytosol)
   Genes: Taci_0781 and Taci_0434

183. FACOAL170(ISO) (rxn05252_c0), EC 6.2.1.3
   ATP + CoA + fa11 -> PPi + AMP + fa11coa  (cytosol)
   Genes: Taci_1674 and Taci_0204

184. stearoyl-lipoteichoic acid synthesis (n=24), linked, N-acetylglucosamine substituted (rxn10309_c0), EC 2.7.8.-
   24 UDP-N-acetylglucosamine + Stearoyllipoteichoic acid (n=24), linked, unsubstituted <-> 24 UDP + Stearoyllipoteichoic acid (n=24), linked, N-acetyl-D-glucosamine  (cytosol)
   Genes: Taci_0941

185. FACOAL150(ISO) (rxn05249_c0), EC 6.2.1.3
   ATP + CoA + fa3 -> PPi + AMP + fa3coa  (cytosol)
   Genes: Taci_1674 and Taci_0204

186. isohexadecanoyl-lipoteichoic acid synthesis (n=24), linked, N-acetylglucosamine substituted (rxn10315_c0), EC 2.7.8.-
   24 UDP-N-acetylglucosamine + Isohexadecanoyllipoteichoic acid (n=24), linked, unsubstituted <-> 24 UDP + Isohexadecanoyllipoteichoic acid (n=24), linked, N-acetyl-D-glucosamine  (cytosol)
   Genes: Taci_0941

187. 1,4-alpha-glucan-branching enzyme (rxn05740_c0)
   Phosphate + Glycogen <-> Glucose-1-phosphate + glycogen(n-1)  (cytosol)
   Genes: Taci_0543

188. rxn04133 (rxn04133_c0)
   H2O + 5-Hydroxyisourate -> CO2 + H+ + Allantoin  (cytosol)
   KEGG R06064

189. Nomega,Nomega'-dimethyl-L-arginine dimethylamidohydrolase (rxn01819_c0), EC 3.5.3.18
   H2O + NG,NG-Dimethyl-L-arginine -> Citrulline + (CH3)2NH  (cytosol)
   Genes: Taci_0127
   KEGG R02513

190. Acetamide amidohydrolase (rxn00231_c0), EC 3.5.1.4
   H2O + Acetamide -> NH3 + Acetate  (cytosol)
   Genes: Taci_0928 and Taci_0408
   KEGG R00321

191. 8-methyl-nonanoyl-ACP:malonyl-[acyl-carrier-protein] C-acyltransferase (decarboxylating) (rxn05421_c0), EC 2.3.1.0
   Malonyl-acyl-carrierprotein- + 8-methyl-nonanoyl-ACP -> CO2 + ACP + 10-methyl-3-oxo-undecanoyl-ACP  (cytosol)
   Genes: Taci_1095 and Taci_1100

192. 10-methyl-3-oxo-undecanoyl-ACP:NADP+ oxidoreductase (rxn05422_c0), EC 1.1.1.0
   NADPH + H+ + 10-methyl-3-oxo-undecanoyl-ACP <-> NADP + 10-methyl-3-hydroxy-undecanoyl-ACP  (cytosol)
   Genes: Taci_1097

193. hydrogen peroxide reductase (thioredoxin) (rxn09296_c0), EC 1.11.1.-
   H2O2 + trdrd -> 2 H2O + trdox  (cytosol)
   Genes: Taci_1139

194. myristoyl-lipoteichoic acid synthesis (n=24), linked, N-acetylglucosamine substituted (rxn10308_c0), EC 2.7.8.-
   24 UDP-N-acetylglucosamine + Myristoyllipoteichoic acid (n=24), linked, unsubstituted <-> 24 UDP + Myristoyllipoteichoic acid (n=24), linked, N-acetyl-D-glucosamine  (cytosol)
   Genes: Taci_0941

195. isotetradecanoyl-lipoteichoic acid synthesis (n=24), linked, N-acetylglucosamine substituted (rxn10312_c0), EC 2.7.8.-
   24 UDP-N-acetylglucosamine + Isotetradecanoyllipoteichoic acid (n=24), linked, unsubstituted <-> 24 UDP + Isotetradecanoyllipoteichoic acid (n=24), linked, N-acetyl-D-glucosamine  (cytosol)
   Genes: Taci_0941

196. 10-methyl-undecanoyl-ACP:malonyl-[acyl-carrier-protein] C-acyltransferase (decarboxylating) (rxn05425_c0), EC 2.3.1.0
   Malonyl-acyl-carrierprotein- + 10-methyl-undecanoyl-ACP -> CO2 + ACP + 12-methyl-3-oxo-tridecanoyl-ACP  (cytosol)
   Genes: Taci_1095 and Taci_1100

197. 12-methyl-3-oxo-tridecanoyl-ACP:NADP+ oxidoreductase (rxn05426_c0), EC 1.1.1.0
   NADPH + H+ + 12-methyl-3-oxo-tridecanoyl-ACP <-> NADP + 12-methyl-3-hydroxy-tridecanoyl-ACP  (cytosol)
   Genes: Taci_1097

198. Adenosine 3',5'-bisphosphate 3'-phosphohydrolase (rxn00137_c0), EC 3.1.3.7
   H2O + Adenosine 3-5-bisphosphate -> Phosphate + AMP  (cytosol)
   KEGG R00188

199. rxn12008 (rxn12008_c0), EC 2.5.1.-
   Isopentenyldiphosphate + all-trans-Heptaprenyl diphosphate -> PPi + H+ + Farnesylfarnesylgeraniol  (cytosol)
   KEGG R05611

200. 2-octaprenylphenol hydroxylase (rxn12225_c0)
   O2 + 2 2-Octaprenylphenol -> 2 2-Octaprenyl-6-hydroxyphenol  (cytosol)

201. S-Adenosyl-L-methionine hydrolase (rxn00125_c0), EC 3.3.1.2
   H+ + 5-Methylthioadenosine + L-Homoserine -> H2O + S-Adenosyl-L-methionine  (cytosol)
   KEGG R00175

202. menaquinone biosynthesis protein-related (rxn04675_c0), EC 2.5.1.64, 4.1.1.71, 4.1.3.-
   2-Oxoglutarate + H+ + Isochorismate -> CO2 + Pyruvate + SHCHC  (cytosol)

203. 4-hydroxy-benzyl-alcohol dehydrogenase (rxn12239_c0)
   NAD + 4-Hydroxy-benzylalcohol -> NADH + H+ + p-Hydroxybenzaldehyde  (cytosol)

204. 2-octaprenyl-6-methoxyphenol hydroxylase (rxn12224_c0)
   O2 + 2-Octaprenyl-6-methoxyphenol -> H2O + 2-Octaprenyl-6-methoxy-1,4-benzoquinone  (cytosol)